Cardiolipin Biosynthesis CL(a-13:0/i-19:0/i-19:0/i-18:0) (SMP0047758, PW048664)

Organism: Homo sapiens
Category: Disease

Description:
Cardiolipin (CL) is an important component of the inner mitochondrial membrane where it constitutes about 20% of the total lipid composition. It is essential for the optimal function of numerous enzymes that are involved in mitochondrial energy metabolism. (Wikipedia) Cardiolipin biosynthesis occurs mainly in the mitochondria, but there also exists an alternative synthesis route for CDP-diacylglycerol that takes place in the endoplasmic reticulum. This second route may supplement this pathway. All membrane-localized enzymes are coloured dark green in the image. First, dihydroxyacetone phosphate (or glycerone phosphate) from glycolysis is used by the cytosolic enzyme glycerol-3-phosphate dehydrogenase [NAD(+)] to synthesize sn-glycerol 3-phosphate. Second, the mitochondrial outer membrane enzyme glycerol-3-phosphate acyltransferase esterifies an acyl-group to the sn-1 position of sn-glycerol 3-phosphate to form 1-acyl-sn-glycerol 3-phosphate (lysophosphatidic acid or LPA). Third, the enzyme 1-acyl-sn-glycerol-3-phosphate acyltransferase converts LPA into phosphatidic acid (PA or 1,2-diacyl-sn-glycerol 3-phosphate) by esterifying an acyl-group to the sn-2 position of the glycerol backbone. PA is then transferred to the inner mitochondrial membrane to continue cardiolipin synthesis. Fourth, magnesium-dependent phosphatidate cytidylyltransferase catalyzes the conversion of PA into CDP-diacylglycerol. Fifth, CDP-diacylglycerol--glycerol-3-phosphate 3-phosphatidyltransferase synthesizes phosphatidylglycerophosphate (PGP). Sixth, phosphatidylglycerophosphatase and protein-tyrosine phosphatase dephosphorylates PGP to form phosphatidylglycerol (PG). Last, cardiolipin synthase catalyzes the synthesis of cardiolipin by transferring a phosphatidyl group from a second CDP-diacylglycerol to PG. It requires a divalent metal cation cofactor. Newly synthesized cardiolipins undergo remodeling, a process carried out by the enzyme tafazzin. A mutated tafazzin gene disrupts this post-synthetic remodeling and causes Barth syndrome (BTHS), an X-linked human disease (PMID: 16973164). BTHS patients seem to lack acyl specificity and consequently, many potential cardiolipin species can exist (PMID: 16226238).

Steps:
1. NADH + Dihydroxyacetone phosphate + Hydrogen Ion => NAD + Glycerol 3-phosphate; catalysed by Glycerol-3-phosphate dehydrogenase [NAD(+)], cytoplasmic (GPD1)
2. Anteisotridecanoyl-CoA + Glycerol 3-phosphate => Coenzyme A + LPA(a-13:0/0:0); catalysed by Glycerol-3-phosphate acyltransferase 1, mitochondrial (GPAM)
3. LPA(a-13:0/0:0) + Isononadecanoyl-CoA => Coenzyme A + PA(a-13:0/i-19:0); catalysed by 1-acyl-sn-glycerol-3-phosphate acyltransferase epsilon (AGPAT5)
4. Cytidine triphosphate + PA(a-13:0/i-19:0) => CDP-DG(a-13:0/i-19:0) + Pyrophosphate; catalysed by Phosphatidate cytidylyltransferase 2 (CDS2); EC 2.7.7.41
5. CDP-DG(a-13:0/i-19:0) + Glycerol 3-phosphate => Cytidine monophosphate + PGP(a-13:0/i-19:0); catalysed by CDP-diacylglycerol--glycerol-3-phosphate 3-phosphatidyltransferase, mitochondrial (PGS1); EC 2.7.8.5
6. Water + PGP(a-13:0/i-19:0) => PG(a-13:0/i-19:0) + Phosphate; catalysed by Phosphatidylglycerophosphatase and protein-tyrosine phosphatase 1 (PTPMT1)
7. PG(a-13:0/i-19:0) + CDP-DG(i-19:0/i-18:0) => Cytidine monophosphate + CL(a-13:0/i-19:0/i-19:0/i-18:0); catalysed by Cardiolipin synthase (CRLS1)

Linked pathways:
Glycolysis via Dihydroxyacetone phosphate

Proteins:
Phosphatidate cytidylyltransferase 2 (CDS2, O95674); Cardiolipin synthase (CRLS1, Q9UJA2); CDP-diacylglycerol--glycerol-3-phosphate 3-phosphatidyltransferase, mitochondrial (PGS1, Q32NB8); Glycerol-3-phosphate acyltransferase 1, mitochondrial (GPAM, Q9HCL2); Glycerol-3-phosphate dehydrogenase [NAD(+)], cytoplasmic (GPD1, P21695); Phosphatidylglycerophosphatase and protein-tyrosine phosphatase 1 (PTPMT1, Q8WUK0); 1-acyl-sn-glycerol-3-phosphate acyltransferase epsilon (AGPAT5, Q9NUQ2)

Metabolites:
Anteisotridecanoyl-CoA; CDP-DG(a-13:0/i-19:0); CDP-DG(i-19:0/i-18:0); CL(a-13:0/i-19:0/i-19:0/i-18:0); Coenzyme A; Cytidine monophosphate; Cytidine triphosphate; Dihydroxyacetone phosphate; Glycerol 3-phosphate; Hydrogen Ion; Isononadecanoyl-CoA; LPA(a-13:0/0:0); NAD; NADH; PA(a-13:0/i-19:0); PG(a-13:0/i-19:0); PGP(a-13:0/i-19:0); Phosphate; Pyrophosphate; Water

References:
PMID 16678169, PMID 21173190, PMID 22409430, PMID 18238778, PMID 16460752, PMID 24549054, PMID 7772607, PMID 14702039, PMID 17974005